Glyoxylate and dicarboxylate metabolism in Enterococcus faecium EnGen0376
Subsystem of AGORA2 Enterococcus faecium EnGen0376, a genome-scale metabolic model of Enterococcus faecium EnGen0376, version 2.01. It holds 5 reactions and 6 genes.

- Formamide <-> hydrogen cyanide + H2O in the cytosol. Formamide hydro-lyase, encoded by I576_RS18765.
- CO2 + glycolaldehyde -> H+ + 3-hydroxypyruvate in the cytosol. Glycoaldehyde:CO2 ligase (EC 4.1.1.40), encoded by WP_002296337.1 or I576_RS11010.
- 2-phosphonatoglycolate(3-) + H2O -> glycolate + phosphate in the cytosol. Phosphoglycolate Phosphatase (EC 3.1.3.18), encoded by E6A31_RS07365.
- 2-Hydroxy-3-oxopropanoate + H+ + NADH -> D-glycerate + NAD+ in the cytosol. tartronate semialdehyde reductase irreversible, encoded by (I576_RS07330 or E6A31_RS04250) or (I576_RS07330 or E6A31_RS04250).
- 2-Hydroxy-3-oxopropanoate + H+ + NADPH <-> D-glycerate + NADP+ in the cytosol. tartronate semialdehyde reductase, NADP (EC 1.1.1.60), encoded by (E6A31_RS04250 or I576_RS07330) or (I576_RS07330 or E6A31_RS04250).

Genes: I576_RS18765, WP_002296337.1, I576_RS11010, E6A31_RS07365, I576_RS07330, E6A31_RS04250